Metabolic pathways - Geobacillus sp. WCH70 (part 6 of 7)
KEGG pathway gwc01100
Organism: Geobacillus sp. WCH70 (Prokaryotes > Bacteria > Bacilli > Geobacillus)
Projected from a reference pathway through KEGG orthologs, so not all of it need apply to this organism.

Further reactions:
- Guanosine 3',5'-bis(diphosphate) <=> GDP. Guanosine 3',5'-bis(diphosphate) + H2O <=> GDP + Diphosphate (R00336, EC 3.1.7.2). Catalysed by GTP diphosphokinase / guanosine-3',5'-bis(diphosphate) 3'-diphosphatase: GWCH70_2510.
- GDP <=> GTP. GTP + Pyruvate <=> GDP + Phosphoenolpyruvate (R00430, EC 2.7.1.40). Catalysed by pyruvate kinase: GWCH70_2685.
- 3',5'-Cyclic GMP <=> GMP. 3',5'-Cyclic GMP + H2O <=> GMP (R01234, EC 3.1.4.17). Catalysed by 3',5'-cyclic-nucleotide phosphodiesterase: GWCH70_1635.
- Guanine <=> GMP. GMP + Diphosphate <=> Guanine + 5-Phospho-alpha-D-ribose 1-diphosphate (R01229, EC 2.4.2.8). Catalysed by hypoxanthine phosphoribosyltransferase: GWCH70_0063.
- Xanthine <=> Xanthosine 5'-phosphate. Xanthosine 5'-phosphate + Diphosphate <=> Xanthine + 5-Phospho-alpha-D-ribose 1-diphosphate (R02142, EC 2.4.2.8). Catalysed by hypoxanthine phosphoribosyltransferase: GWCH70_0063.
- Xanthosine 5'-phosphate <=> Xanthosine. Xanthosine 5'-phosphate + H2O <=> Xanthosine + Orthophosphate (R02719, EC 3.1.3.5). Catalysed by 5'-nucleotidase: GWCH70_2912.
- Xanthosine <=> Xanthine. Xanthosine + Orthophosphate <=> Xanthine + alpha-D-Ribose 1-phosphate (R02297, EC 2.4.2.1). Catalysed by purine-nucleoside phosphorylase: GWCH70_2255; purine-nucleoside phosphorylase: GWCH70_1863.
- dGTP <=> dGMP. dGTP + H2O <=> dGMP + Diphosphate (R01855, EC 3.6.1.-). Catalysed by XTP/dITP diphosphohydrolase: GWCH70_2599.
- Deoxyguanosine <=> dGMP. ATP + Deoxyguanosine <=> ADP + dGMP (R01967, EC 2.7.1.113). Catalysed by deoxyguanosine kinase: GWCH70_0016.
- Deoxyguanosine <=> dGMP. dGMP + H2O <=> Deoxyguanosine + Orthophosphate (R01968, EC 3.1.3.5). Catalysed by 5'-nucleotidase: GWCH70_2912.
- Deoxyguanosine <=> Guanine. Deoxyguanosine + Orthophosphate <=> Guanine + 2-Deoxy-D-ribose 1-phosphate (R01969, EC 2.4.2.1). Catalysed by purine-nucleoside phosphorylase: GWCH70_2255; purine-nucleoside phosphorylase: GWCH70_1863.
- Dihydrofolate <=> Folate. Dihydrofolate + NAD+ <=> Folate + NADH + H+ (R02235, EC 1.5.1.3). Catalysed by dihydrofolate reductase: GWCH70_1582.
- Folate <=> Tetrahydrofolate. Tetrahydrofolate + 2 NAD+ <=> Folate + 2 NADH + 2 H+ (R00937, EC 1.5.1.3). Catalysed by dihydrofolate reductase: GWCH70_1582.
- Tetrahydrofolate <=> 10-Formyltetrahydrofolate. 10-Formyltetrahydrofolate + H2O <=> Formate + Tetrahydrofolate (R00944, EC 3.5.1.10). Catalysed by formyltetrahydrofolate deformylase: GWCH70_1631.
- Folinic acid <=> 5,10-Methenyltetrahydrofolate. ATP + Folinic acid + H+ <=> ADP + Orthophosphate + 5,10-Methenyltetrahydrofolate (R02301, EC 6.3.3.2). Catalysed by 5-formyltetrahydrofolate cyclo-ligase: GWCH70_2384.
- Tetrahydrofolate <=> 10-Formyltetrahydrofolate. L-Methionyl-tRNA + 10-Formyltetrahydrofolate <=> Tetrahydrofolate + N-Formylmethionyl-tRNA (R03940, EC 2.1.2.9). Catalysed by methionyl-tRNA formyltransferase: GWCH70_1063.
- Tetrahydrofolate <=> 5,10-Methenyltetrahydrofolate. 5'-Phosphoribosylglycinamide + 5,10-Methenyltetrahydrofolate + H2O <=> 5'-Phosphoribosyl-N-formylglycinamide + Tetrahydrofolate (R04326, EC 2.1.2.2). Catalysed by phosphoribosylglycinamide formyltransferase 1: GWCH70_0262.
- Folate <=> Tetrahydrofolate. Tetrahydrofolate + 2 NADP+ <=> Folate + 2 NADPH + 2 H+ (R00940, EC 1.5.1.3). Catalysed by dihydrofolate reductase: GWCH70_1582.
- Dihydrofolate <=> Folate. Dihydrofolate + NADP+ <=> Folate + NADPH + H+ (R02236, EC 1.5.1.3). Catalysed by dihydrofolate reductase: GWCH70_1582.
- Thiosulfate <=> Sulfite. Thiosulfate + Cyanide ion <=> Sulfite + Thiocyanate (R01931, EC 2.8.1.1). Catalysed by thiosulfate/3-mercaptopyruvate sulfurtransferase: GWCH70_1892.
- Adenosine <=> Adenine. Adenosine + Orthophosphate <=> Adenine + alpha-D-Ribose 1-phosphate (R01561, EC 2.4.2.1). Catalysed by purine-nucleoside phosphorylase: GWCH70_2255; purine-nucleoside phosphorylase: GWCH70_1863; purine-nucleoside/S-methyl-5'-thioadenosine phosphorylase / adenosine deaminase: GWCH70_1033.
- AMP <=> Adenine. AMP + Diphosphate <=> Adenine + 5-Phospho-alpha-D-ribose 1-diphosphate (R00190, EC 2.4.2.7). Catalysed by adenine phosphoribosyltransferase: GWCH70_2511.
- 3',5'-Cyclic AMP <=> AMP. 3',5'-Cyclic AMP + H2O <=> AMP (R00191, EC 3.1.4.17). Catalysed by 3',5'-cyclic-nucleotide phosphodiesterase: GWCH70_1635.
- dATP <=> dADP. dATP + Pyruvate <=> dADP + Phosphoenolpyruvate (R01138, EC 2.7.1.40). Catalysed by pyruvate kinase: GWCH70_2685.
- dADP <=> dAMP. ATP + dAMP <=> ADP + dADP (R01547, EC 2.7.4.3). Catalysed by adenylate kinase: GWCH70_0132.
- dAMP <=> Deoxyadenosine. dAMP + H2O <=> Deoxyadenosine + Orthophosphate (R02088, EC 3.1.3.5). Catalysed by 5'-nucleotidase: GWCH70_2912.
- Deoxyadenosine <=> Adenine. Deoxyadenosine + Orthophosphate <=> Adenine + 2-Deoxy-D-ribose 1-phosphate (R02557, EC 2.4.2.1). Catalysed by purine-nucleoside phosphorylase: GWCH70_2255; purine-nucleoside phosphorylase: GWCH70_1863.
- dAMP <=> Deoxyadenosine. ATP + Deoxyadenosine <=> ADP + dAMP (R02089, EC 2.7.1.76). Catalysed by deoxyadenosine/deoxycytidine kinase: GWCH70_0015.
- Methanesulfonic acid <=> Sulfite. Methanesulfonic acid + Reduced FMN + Oxygen <=> FMN + Sulfite + H2O + Formaldehyde (R10206, EC 1.14.14.34, 1.14.14.5). Catalysed by FMN reductase: GWCH70_2620; alkanesulfonate monooxygenase: GWCH70_2619.
- L-Methionine <=> L-Methionine S-oxide. L-Methionine + Thioredoxin disulfide + H2O <=> L-Methionine S-oxide + Thioredoxin (R02025, EC 1.8.4.14). Catalysed by L-methionine (R)-S-oxide reductase: GWCH70_2722.
- Cob(I)yrinate a,c diamide <=> Adenosyl cobyrinate a,c diamide. Cob(I)yrinate a,c diamide + ATP <=> Adenosyl cobyrinate a,c diamide + Triphosphate (R05220, EC 2.5.1.17). Catalysed by cob(I)alamin adenosyltransferase: GWCH70_2203; cob(I)alamin adenosyltransferase: GWCH70_1563.
- 1-(5'-Phosphoribosyl)-5-amino-4-imidazolecarboxamide <=> 5-Amino-4-imidazolecarboxyamide. 1-(5'-Phosphoribosyl)-5-amino-4-imidazolecarboxamide + Diphosphate <=> 5-Amino-4-imidazolecarboxyamide + 5-Phospho-alpha-D-ribose 1-diphosphate (R04378, EC 2.4.2.7). Catalysed by adenine phosphoribosyltransferase: GWCH70_2511.
- Hypoxanthine <=> Adenine. Adenine + H2O <=> Hypoxanthine + Ammonia (R01244, EC 3.5.4.2). Catalysed by adenine deaminase: GWCH70_0266.
- Hypoxanthine <=> Deoxyinosine. Deoxyinosine + Orthophosphate <=> Hypoxanthine + 2-Deoxy-D-ribose 1-phosphate (R02748, EC 2.4.2.1). Catalysed by purine-nucleoside phosphorylase: GWCH70_2255; purine-nucleoside phosphorylase: GWCH70_1863.
- IMP <=> Hypoxanthine. IMP + Diphosphate <=> Hypoxanthine + 5-Phospho-alpha-D-ribose 1-diphosphate (R01132, EC 2.4.2.8). Catalysed by hypoxanthine phosphoribosyltransferase: GWCH70_0063.
- Dimethylallyl diphosphate <=> tRNA containing 6-isopentenyladenosine. Dimethylallyl diphosphate + tRNA adenine <=> Diphosphate + tRNA containing 6-isopentenyladenosine (R01122, EC 2.5.1.75). Catalysed by tRNA dimethylallyltransferase: GWCH70_1222.
- 3-Methyl-2-oxobutanoic acid <=> L-Valine. L-Valine + H2O + NAD+ <=> 3-Methyl-2-oxobutanoic acid + Ammonia + NADH + H+ (R01434, EC 1.4.1.9). Catalysed by leucine dehydrogenase: GWCH70_2308.
- 3-Methyl-2-oxobutanoic acid <=> [Dihydrolipoyllysine-residue (2-methylpropanoyl)transferase] S-(2-methylpropanoyl)dihydrolipoyllysine. 3-Methyl-2-oxobutanoic acid + Enzyme N6-(lipoyl)lysine <=> [Dihydrolipoyllysine-residue (2-methylpropanoyl)transferase] S-(2-methylpropanoyl)dihydrolipoyllysine + CO2 (R01701, EC 1.2.4.4). Catalysed by 2-oxoisovalerate dehydrogenase E1 component subunit alpha: GWCH70_2305; 2-oxoisovalerate dehydrogenase E1 component subunit beta: GWCH70_2304.
- 2-Oxobutanoate <=> Propanoyl-CoA. 2-Oxobutanoate + CoA <=> Propanoyl-CoA + Formate (R06987, EC 2.3.1.54). Catalysed by formate C-acetyltransferase: GWCH70_3390.
- 2-Oxobutanoate <=> 2-(alpha-Hydroxypropyl)thiamine diphosphate. 2-Oxobutanoate + Thiamin diphosphate <=> 2-(alpha-Hydroxypropyl)thiamine diphosphate + CO2 (R10996, EC 1.2.4.4). Catalysed by 2-oxoisovalerate dehydrogenase E1 component subunit alpha: GWCH70_2305; 2-oxoisovalerate dehydrogenase E1 component subunit beta: GWCH70_2304.
- 2-(alpha-Hydroxypropyl)thiamine diphosphate <=> Enzyme N6-(S-propyldihydrolipoyl)lysine. 2-(alpha-Hydroxypropyl)thiamine diphosphate + Enzyme N6-(lipoyl)lysine <=> Enzyme N6-(S-propyldihydrolipoyl)lysine + Thiamin diphosphate (R10997, EC 1.2.4.4). Catalysed by 2-oxoisovalerate dehydrogenase E1 component subunit alpha: GWCH70_2305; 2-oxoisovalerate dehydrogenase E1 component subunit beta: GWCH70_2304.
- (S)-3-Methyl-2-oxopentanoic acid <=> L-Isoleucine. L-Isoleucine + NAD+ + H2O <=> (S)-3-Methyl-2-oxopentanoic acid + Ammonia + NADH + H+ (R02196, EC 1.4.1.9). Catalysed by leucine dehydrogenase: GWCH70_2308.
- (S)-3-Methyl-2-oxopentanoic acid <=> [Dihydrolipoyllysine-residue (2-methylpropanoyl)transferase] S-(2-methylbutanoyl)dihydrolipoyllysine. (S)-3-Methyl-2-oxopentanoic acid + Enzyme N6-(lipoyl)lysine <=> [Dihydrolipoyllysine-residue (2-methylpropanoyl)transferase] S-(2-methylbutanoyl)dihydrolipoyllysine + CO2 (R04225, EC 1.2.4.4). Catalysed by 2-oxoisovalerate dehydrogenase E1 component subunit alpha: GWCH70_2305; 2-oxoisovalerate dehydrogenase E1 component subunit beta: GWCH70_2304.
- (S)-2-Methylbutanoyl-CoA <=> [Dihydrolipoyllysine-residue (2-methylpropanoyl)transferase] S-(2-methylbutanoyl)dihydrolipoyllysine. (S)-2-Methylbutanoyl-CoA + Enzyme N6-(dihydrolipoyl)lysine <=> CoA + [Dihydrolipoyllysine-residue (2-methylpropanoyl)transferase] S-(2-methylbutanoyl)dihydrolipoyllysine (R03174, EC 2.3.1.168). Catalysed by 2-oxoisovalerate dehydrogenase E2 component (dihydrolipoyl transacylase): GWCH70_2303.
- D-Fructose <=> D-Fructose 6-phosphate. ATP + D-Fructose <=> ADP + D-Fructose 6-phosphate (R00760, EC 2.7.1.4). Catalysed by fructokinase: GWCH70_3152.
- D-Fructose 1-phosphate <=> Glycerone phosphate. D-Fructose 1-phosphate <=> Glycerone phosphate + D-Glyceraldehyde (R02568, EC 4.1.2.13). Catalysed by fructose-bisphosphate aldolase, class II: GWCH70_3333.
- D-Fructose 1-phosphate <=> D-Fructose 1,6-bisphosphate. ATP + D-Fructose 1-phosphate <=> ADP + D-Fructose 1,6-bisphosphate (R13203, EC 2.7.1.56). Catalysed by 1-phosphofructokinase: GWCH70_1511.
- D-Mannose <=> D-Mannose 6-phosphate. Protein N(pi)-phospho-L-histidine + D-Mannose <=> Protein histidine + D-Mannose 6-phosphate (R02630, EC 2.7.1.191). Catalysed by mannose PTS system EIIBCA component: GWCH70_3394.
- D-Fructose <=> D-Fructose 1-phosphate. Protein N(pi)-phospho-L-histidine + D-Fructose <=> Protein histidine + D-Fructose 1-phosphate (R03232, EC 2.7.1.202). Catalysed by fructose PTS system EIIBC or EIIC component: GWCH70_1512.
- beta-D-Glucose <=> beta-D-Glucose 6-phosphate. ATP + beta-D-Glucose <=> ADP + beta-D-Glucose 6-phosphate (R01600, EC 2.7.1.2). Catalysed by glucokinase: GWCH70_2378.
- alpha-D-Glucose <=> Dextrin. Dextrin + H2O <=> D-Glucose + Dextrin (R01791, EC 3.2.1.10). Catalysed by oligo-1,6-glucosidase: GWCH70_0526.
- alpha-D-Glucose 6-phosphate <=> alpha-D-Glucose. Protein N(pi)-phospho-L-histidine + D-Glucose <=> Protein histidine + alpha-D-Glucose 6-phosphate (R02738, EC 2.7.1.199). Catalysed by sugar PTS system EIIA component: GWCH70_3378; glucose PTS system EIICBA or EIICB component: GWCH70_0912.
- CTP <=> CMP. CTP + H2O <=> CMP + Diphosphate (R00515, EC 3.6.1.-). Catalysed by nucleoside triphosphate pyrophosphatase: GWCH70_2551.
- CMP <=> Cytidine. CMP + H2O <=> Cytidine + Orthophosphate (R00511, EC 3.1.3.5). Catalysed by 5'-nucleotidase: GWCH70_2912.
- Cytidine <=> Uridine. Cytidine + H2O <=> Uridine + Ammonia (R01878, EC 3.5.4.5). Catalysed by cytidine deaminase: GWCH70_2422.
- Cytidine <=> Cytosine. Cytidine + Orthophosphate <=> Cytosine + alpha-D-Ribose 1-phosphate (R02296, EC 2.4.2.2). Catalysed by pyrimidine-nucleoside phosphorylase: GWCH70_2254.
- CMP <=> Cytidine. ATP + Cytidine <=> ADP + CMP (R00513, EC 2.7.1.48). Catalysed by uridine kinase: GWCH70_2482.
- CMP <=> Cytidine. UTP + Cytidine <=> UDP + CMP (R00516). Catalysed by uridine kinase: GWCH70_2482.
- CMP <=> Cytidine. GTP + Cytidine <=> GDP + CMP (R00517, EC 2.7.1.48). Catalysed by uridine kinase: GWCH70_2482.
- CMP <=> Cytidine. dATP + Cytidine <=> dADP + CMP (R01548). Catalysed by uridine kinase: GWCH70_2482.
- CMP <=> Cytidine. dGTP + Cytidine <=> dGDP + CMP (R02091). Catalysed by uridine kinase: GWCH70_2482.
- CMP <=> Cytidine. dCTP + Cytidine <=> dCDP + CMP (R02371). Catalysed by uridine kinase: GWCH70_2482.
- CMP <=> Cytidine. dUTP + Cytidine <=> dUDP + CMP (R02372). Catalysed by uridine kinase: GWCH70_2482.
- CDP <=> CMP. ATP + CMP <=> ADP + CDP (R00512, EC 2.7.4.25). Catalysed by CMP/dCMP kinase: GWCH70_2171.
- dUDP <=> dUMP. ATP + dUMP <=> ADP + dUDP (R02098, EC 2.7.4.9). Catalysed by dTMP kinase: GWCH70_0026.
- dUMP <=> dCMP. dCMP + H2O <=> dUMP + Ammonia (R01663, EC 3.5.4.12). Catalysed by dCMP deaminase: GWCH70_2450.
- Glutaryl-CoA <=> Glutaconyl-1-CoA. Glutaryl-CoA + Acceptor <=> Glutaconyl-1-CoA + Reduced acceptor (R05579, EC 1.3.99.32). Catalysed by glutaryl-CoA dehydrogenase (non-decarboxylating): GWCH70_0441.
- D-Lysine <=> 6-Amino-2-oxohexanoate. D-Lysine + 2-Oxo acid <=> 6-Amino-2-oxohexanoate + D-Amino acid (R02851, EC 2.6.1.21). Catalysed by D-alanine transaminase: GWCH70_0660.
- L-Serine <=> Dehydroalanine. L-Serine <=> Dehydroalanine + H2O (R00590, EC 4.3.1.17). Catalysed by L-serine dehydratase: GWCH70_1075, GWCH70_1076.
- L-Serine <=> 5,10-Methylenetetrahydromethanopterin. L-Serine + 5,6,7,8-Tetrahydromethanopterin <=> 5,10-Methylenetetrahydromethanopterin + Glycine + H2O (R09099, EC 2.1.2.1). Catalysed by glycine hydroxymethyltransferase: GWCH70_3313.
- Chitobiose <=> N-Acetyl-D-glucosamine. Chitobiose + H2O <=> 2 N-Acetyl-D-glucosamine (R00022, EC 3.2.1.52). Catalysed by beta-N-acetylhexosaminidase: GWCH70_1365.
- Uroporphyrinogen I <=> Coproporphyrinogen I. Uroporphyrinogen I <=> Coproporphyrinogen I + 4 CO2 (R04972, EC 4.1.1.37). Catalysed by uroporphyrinogen decarboxylase: GWCH70_0649.
- Heme <=> Heme O. Heme + H2O + trans,trans-Farnesyl diphosphate <=> Heme O + Diphosphate (R07411, EC 2.5.1.141). Catalysed by heme o synthase: GWCH70_0982.
- Heme O <=> Heme A. Heme O + H2O + 2 Acceptor <=> Heme A + 2 Reduced acceptor (R07412, EC 1.17.99.9). Catalysed by heme a synthase: GWCH70_0981.
- Hydroxyproline <=> L-1-Pyrroline-3-hydroxy-5-carboxylate. Hydroxyproline + NAD+ <=> L-1-Pyrroline-3-hydroxy-5-carboxylate + NADH + H+ (R03291, EC 1.5.1.2). Catalysed by pyrroline-5-carboxylate reductase: GWCH70_2273.
- Hydroxyproline <=> L-1-Pyrroline-3-hydroxy-5-carboxylate. Hydroxyproline + NADP+ <=> L-1-Pyrroline-3-hydroxy-5-carboxylate + NADPH + H+ (R03293, EC 1.5.1.2). Catalysed by pyrroline-5-carboxylate reductase: GWCH70_2273.
- alpha-D-Ribose 1-phosphate <=> D-Ribose 5-phosphate (R01057, EC 5.4.2.2, 5.4.2.7). Catalysed by phosphoglucomutase: GWCH70_0528; phosphopentomutase: GWCH70_2256; phosphomannomutase / phosphoglucomutase: GWCH70_0362.
- UMP <=> UTP. UTP + H2O <=> UMP + Diphosphate (R00662, EC 3.6.1.-). Catalysed by nucleoside triphosphate pyrophosphatase: GWCH70_2551.
- UMP <=> Uridine. UMP + H2O <=> Uridine + Orthophosphate (R00963, EC 3.1.3.5). Catalysed by 5'-nucleotidase: GWCH70_2912.
- UMP <=> Uracil. UMP + Diphosphate <=> Uracil + 5-Phospho-alpha-D-ribose 1-diphosphate (R00966, EC 2.4.2.9). Catalysed by uracil phosphoribosyltransferase: GWCH70_3312; pyrimidine operon attenuation protein / uracil phosphoribosyltransferase: GWCH70_1042.
- UMP <=> Uridine. UTP + Uridine <=> UDP + UMP (R00967). Catalysed by uridine kinase: GWCH70_2482.
- UMP <=> Uridine. GTP + Uridine <=> GDP + UMP (R00968, EC 2.7.1.48). Catalysed by uridine kinase: GWCH70_2482.
- UMP <=> Uridine. ITP + Uridine <=> IDP + UMP (R00970). Catalysed by uridine kinase: GWCH70_2482.
- UMP <=> Uridine. dGTP + Uridine <=> dGDP + UMP (R01880). Catalysed by uridine kinase: GWCH70_2482.
- UMP <=> Uridine. dTTP + Uridine <=> dTDP + UMP (R02097). Catalysed by uridine kinase: GWCH70_2482.
- UMP <=> Uridine. dCTP + Uridine <=> dCDP + UMP (R02327). Catalysed by uridine kinase: GWCH70_2482.
- UMP <=> Uridine. dUTP + Uridine <=> dUDP + UMP (R02332). Catalysed by uridine kinase: GWCH70_2482.
- Thiamin diphosphate <=> Thiamin monophosphate. Thiamin diphosphate + H2O <=> Thiamin monophosphate + Orthophosphate (R00615, EC 3.6.1.-). Catalysed by ribosome biogenesis GTPase / thiamine phosphate phosphatase: GWCH70_1068.
- Thiamin diphosphate <=> Thiamin triphosphate. Thiamin diphosphate + ADP <=> Thiamin triphosphate + AMP (R11319, EC 2.7.4.3). Catalysed by adenylate kinase: GWCH70_0132.
- Inositol 1-phosphate <=> myo-Inositol. Inositol 1-phosphate + H2O <=> myo-Inositol + Orthophosphate (R01185, EC 3.1.3.25). Catalysed by myo-inositol-1(or 4)-monophosphatase: GWCH70_0967.
- Menaquinone <=> Menaquinol. Menaquinone + H+ + NADH <=> Menaquinol + NAD+ (R02964, EC 1.6.5.2). Catalysed by NAD(P)H dehydrogenase (quinone): GWCH70_0518.
- 2-Polyprenyl-6-methoxy-1,4-benzoquinone <=> 2-Polyprenyl-3-methyl-6-methoxy-1,4-benzoquinone. 2-Polyprenyl-6-methoxy-1,4-benzoquinone + S-Adenosyl-L-methionine <=> 2-Polyprenyl-3-methyl-6-methoxy-1,4-benzoquinone + S-Adenosyl-L-homocysteine (R08774). Catalysed by demethylmenaquinone methyltransferase / 2-methoxy-6-polyprenyl-1,4-benzoquinol methylase: GWCH70_2150.
- Links Ubiquinol and Ubiquinone. 2 Ubiquinol + Oxygen + 4 H+ <=> 2 Ubiquinone + 2 H2O + 4 H+ (R11325, EC 7.1.1.7). Catalysed by cytochrome bd ubiquinol oxidase subunit I: GWCH70_0552; cytochrome bd ubiquinol oxidase subunit II: GWCH70_0553.
- L-Homocysteine <=> Hydrogen sulfide. L-Homocysteine + H2O <=> Hydrogen sulfide + Ammonia + 2-Oxobutanoate (R01283, EC 4.4.1.2). Catalysed by cystathionine gamma-lyase / homocysteine desulfhydrase: GWCH70_2474.
- meso-2,6-Diaminoheptanedioate <=> UDP-N-acetylmuramoyl-L-alanyl-gamma-D-glutamyl-meso-2,6-diaminopimelate. ATP + UDP-N-acetylmuramoyl-L-alanyl-D-glutamate + meso-2,6-Diaminoheptanedioate <=> ADP + Orthophosphate + UDP-N-acetylmuramoyl-L-alanyl-gamma-D-glutamyl-meso-2,6-diaminopimelate (R02788, EC 6.3.2.13). Catalysed by UDP-N-acetylmuramoyl-L-alanyl-D-glutamate--2,6-diaminopimelate ligase: GWCH70_1016.
- UDP-N-acetylmuramoyl-L-alanyl-gamma-D-glutamyl-meso-2,6-diaminopimelate <=> UDP-N-acetylmuramoyl-L-alanyl-D-glutamyl-6-carboxy-L-lysyl-D-alanyl-D-alanine. ATP + UDP-N-acetylmuramoyl-L-alanyl-gamma-D-glutamyl-meso-2,6-diaminopimelate + D-Alanyl-D-alanine <=> ADP + Orthophosphate + UDP-N-acetylmuramoyl-L-alanyl-D-glutamyl-6-carboxy-L-lysyl-D-alanyl-D-alanine (R04617, EC 6.3.2.10). Catalysed by UDP-N-acetylmuramoyl-tripeptide--D-alanyl-D-alanine ligase: GWCH70_0204.
- UDP-N-acetylmuramoyl-L-alanyl-D-glutamyl-6-carboxy-L-lysyl-D-alanyl-D-alanine <=> Undecaprenyl-diphospho-N-acetylmuramoyl-L-alanyl-D-glutamyl-meso-2,6-diaminopimeloyl-D-alanyl-D-alanine. UDP-N-acetylmuramoyl-L-alanyl-D-glutamyl-6-carboxy-L-lysyl-D-alanyl-D-alanine + di-trans,poly-cis-Undecaprenyl phosphate <=> UMP + Undecaprenyl-diphospho-N-acetylmuramoyl-L-alanyl-D-glutamyl-meso-2,6-diaminopimeloyl-D-alanyl-D-alanine (R05630, EC 2.7.8.13). Catalysed by phospho-N-acetylmuramoyl-pentapeptide-transferase: GWCH70_1018.
- Undecaprenyl-diphospho-N-acetylmuramoyl-L-alanyl-D-glutamyl-meso-2,6-diaminopimeloyl-D-alanyl-D-alanine <=> Undecaprenyl-diphospho-N-acetylmuramoyl-(N-acetylglucosamine)-L-alanyl-D-glutamyl-meso-2,6-diaminopimeloyl-D-alanyl-D-alanine. Undecaprenyl-diphospho-N-acetylmuramoyl-L-alanyl-D-glutamyl-meso-2,6-diaminopimeloyl-D-alanyl-D-alanine + UDP-N-acetyl-alpha-D-glucosamine <=> Undecaprenyl-diphospho-N-acetylmuramoyl-(N-acetylglucosamine)-L-alanyl-D-glutamyl-meso-2,6-diaminopimeloyl-D-alanyl-D-alanine + UDP (R05032, EC 2.4.1.227). Catalysed by UDP-N-acetylglucosamine--N-acetylmuramyl-(pentapeptide) pyrophosphoryl-undecaprenol N-acetylglucosamine transferase: GWCH70_0199.
- Sucrose <=> D-Glucose + D-Fructose. Sucrose + H2O <=> D-Fructose + D-Glucose (R00801, EC 3.2.1.10, 3.2.1.20). Catalysed by oligo-1,6-glucosidase: GWCH70_0526; alpha-glucosidase: GWCH70_0601, GWCH70_0704.
- alpha,alpha'-Trehalose 6-phosphate <=> D-Glucose. H2O + alpha,alpha'-Trehalose 6-phosphate <=> D-Glucose + D-Glucose 6-phosphate (R00837, EC 3.2.1.93). Catalysed by trehalose-6-phosphate hydrolase: GWCH70_1621.
- D-Glucuronolactone <=> D-Glucarate. D-Glucuronolactone + NAD+ + 2 H2O <=> D-Glucarate + NADH + H+ (R02957, EC 1.2.1.3). Catalysed by aldehyde dehydrogenase (NAD+): GWCH70_0808.
- 2,5-Dioxopentanoate <=> 2-Oxoglutarate. 2,5-Dioxopentanoate + NAD+ + H2O <=> 2-Oxoglutarate + NADH + H+ (R11768, EC 1.2.1.-). Catalysed by alpha-ketoglutaric semialdehyde dehydrogenase: GWCH70_0383.
- O-Succinyl-L-homoserine <=> 2-Oxobutanoate. O-Succinyl-L-homoserine + H2O <=> 2-Oxobutanoate + Succinate + Ammonia (R00999, EC 2.5.1.48). Catalysed by cystathionine gamma-synthase: GWCH70_0801.
- O-Succinyl-L-homoserine <=> L-Homocysteine. O-Succinyl-L-homoserine + Hydrogen sulfide <=> L-Homocysteine + Succinate (R01288, EC 2.5.1.48). Catalysed by cystathionine gamma-synthase: GWCH70_0801.
- Indole-3-acetaldehyde <=> Indole-3-acetate. Indole-3-acetaldehyde + NAD+ + H2O <=> Indole-3-acetate + NADH + H+ (R02678, EC 1.2.1.3). Catalysed by aldehyde dehydrogenase (NAD+): GWCH70_0808.
- 3,4-Dihydroxyphenylacetaldehyde <=> 3,4-Dihydroxyphenylacetate. 3,4-Dihydroxyphenylacetaldehyde + NAD+ + H2O <=> 3,4-Dihydroxyphenylacetate + NADH + H+ (R03300, EC 1.2.1.39). Catalysed by phenylacetaldehyde dehydrogenase: GWCH70_0886.
- Formylanthranilate <=> Anthranilate. Formylanthranilate + H2O <=> Formate + Anthranilate (R00988, EC 3.5.1.9). Catalysed by arylformamidase: GWCH70_2278.
- Nicotinate D-ribonucleotide <=> Nicotinate. Nicotinate D-ribonucleotide + Diphosphate + ADP + Orthophosphate <=> Nicotinate + 5-Phospho-alpha-D-ribose 1-diphosphate + ATP + H2O + H+ (R01724, EC 6.3.4.21). Catalysed by nicotinate phosphoribosyltransferase: GWCH70_1538, GWCH70_2739.
- Nicotinate D-ribonucleotide <=> Nicotinate D-ribonucleoside. Nicotinate D-ribonucleotide + H2O <=> Nicotinate D-ribonucleoside + Orthophosphate (R03346, EC 3.1.3.5). Catalysed by 5'-nucleotidase: GWCH70_2912.
- Nicotinate D-ribonucleoside <=> Nicotinate. Nicotinate D-ribonucleoside + Orthophosphate <=> Nicotinate + alpha-D-Ribose 1-phosphate + H+ (R02295, EC 2.4.2.1). Catalysed by purine-nucleoside phosphorylase: GWCH70_2255; purine-nucleoside phosphorylase: GWCH70_1863.
- NAD+ <=> NADP+. ATP + NAD+ <=> ADP + NADP+ (R00104, EC 2.7.1.23). Catalysed by NAD+ kinase: GWCH70_0776, GWCH70_2715.
- NAD+ <=> Nicotinamide. NAD+ + Histone N6-acetyl-L-lysine + H2O <=> Nicotinamide + Histone-L-lysine + O-Acetyl-ADP-ribose + H+ (R10633, EC 2.3.1.286). Catalysed by NAD-dependent protein deacetylase/lipoamidase: GWCH70_1372, GWCH70_1781.
- NAD+ <=> Nicotinamide. NAD+ + Protein N6-acetyl-L-lysine + H2O <=> Nicotinamide + Protein lysine + O-Acetyl-ADP-ribose + H+ (R10634, EC 2.3.1.286). Catalysed by NAD-dependent protein deacetylase/lipoamidase: GWCH70_1372, GWCH70_1781.
- dGDP <=> dGTP. dGTP + Pyruvate <=> dGDP + Phosphoenolpyruvate (R01858, EC 2.7.1.40). Catalysed by pyruvate kinase: GWCH70_2685.
- dGDP <=> dGMP. ATP + dGMP <=> ADP + dGDP (R02090, EC 2.7.4.8). Catalysed by guanylate kinase: GWCH70_1058.
- dCDP <=> dCMP. ATP + dCMP <=> ADP + dCDP (R01665, EC 2.7.4.25). Catalysed by CMP/dCMP kinase: GWCH70_2171.
- 4-Methyl-2-oxopentanoate <=> L-Leucine. L-Leucine + H2O + NAD+ <=> 4-Methyl-2-oxopentanoate + Ammonia + NADH + H+ (R01088, EC 1.4.1.9). Catalysed by leucine dehydrogenase: GWCH70_2308.
- Links Enzyme N6-(lipoyl)lysine + 4-Methyl-2-oxopentanoate and [Dihydrolipoyllysine-residue (2-methylpropanoyl)transferase] S-(3-methylbutanoyl)dihydrolipoyllysine. 4-Methyl-2-oxopentanoate + Enzyme N6-(lipoyl)lysine <=> [Dihydrolipoyllysine-residue (2-methylpropanoyl)transferase] S-(3-methylbutanoyl)dihydrolipoyllysine + CO2 (R01702, EC 1.2.4.4). Catalysed by 2-oxoisovalerate dehydrogenase E1 component subunit alpha: GWCH70_2305; 2-oxoisovalerate dehydrogenase E1 component subunit beta: GWCH70_2304.
- L-Alanine <=> Pyruvate. L-Alanine + NAD+ + H2O <=> Pyruvate + Ammonia + NADH + H+ (R00396, EC 1.4.1.1). Catalysed by alanine dehydrogenase: GWCH70_2698, GWCH70_3380.
- L-Alanine <=> D-Alanine (R00401, EC 5.1.1.1). Catalysed by alanine racemase: GWCH70_0210.
- Formate <=> CO2. Formate + NAD+ <=> H+ + CO2 + NADH (R00519, EC 1.17.1.9). Catalysed by formate dehydrogenase major subunit: GWCH70_0464.
- D-Arginine <=> 5-Guanidino-2-oxopentanoate. D-Arginine + 2-Oxo acid <=> 5-Guanidino-2-oxopentanoate + D-Amino acid (R02924, EC 2.6.1.21). Catalysed by D-alanine transaminase: GWCH70_0660.
- Indole <=> L-Tryptophan. L-Serine + Indole <=> L-Tryptophan + H2O (R00674, EC 4.2.1.20). Catalysed by tryptophan synthase alpha chain: GWCH70_2138; tryptophan synthase beta chain: GWCH70_1440, GWCH70_2139.
- Pyridoxamine phosphate <=> Pyridoxamine. ATP + Pyridoxamine <=> ADP + Pyridoxamine phosphate (R02493, EC 2.7.1.35). Catalysed by pyridoxine kinase: GWCH70_3381.
- D-Gluconic acid <=> 6-Phospho-D-gluconate. ATP + D-Gluconic acid <=> ADP + 6-Phospho-D-gluconate (R01737, EC 2.7.1.12). Catalysed by gluconokinase: GWCH70_1483.
- O-Phospho-L-serine <=> L-Cysteine. O-Phospho-L-serine + Hydrogen sulfide <=> L-Cysteine + Orthophosphate (R07274, EC 2.5.1.47). Catalysed by cysteine synthase: GWCH70_0067, GWCH70_1922.
- Thiamine <=> 5-(2-Hydroxyethyl)-4-methylthiazole + 4-Amino-5-hydroxymethyl-2-methylpyrimidine. Thiamine + H2O <=> 4-Amino-5-hydroxymethyl-2-methylpyrimidine + 5-(2-Hydroxyethyl)-4-methylthiazole + H+ (R02133, EC 3.5.99.2). Catalysed by thiaminase (transcriptional activator TenA): GWCH70_0606.
- 4-Amino-5-aminomethyl-2-methylpyrimidine <=> 4-Amino-5-hydroxymethyl-2-methylpyrimidine. 4-Amino-5-aminomethyl-2-methylpyrimidine + H2O <=> 4-Amino-5-hydroxymethyl-2-methylpyrimidine + Ammonia (R09993, EC 3.5.99.2). Catalysed by thiaminase (transcriptional activator TenA): GWCH70_0606.
- Thymine <=> Thymidine. Thymidine + Orthophosphate <=> Thymine + 2-Deoxy-D-ribose 1-phosphate (R01570, EC 2.4.2.2). Catalysed by pyrimidine-nucleoside phosphorylase: GWCH70_2254.
- Thymidine <=> dTMP. ATP + Thymidine <=> ADP + dTMP (R01567, EC 2.7.1.21). Catalysed by thymidine kinase: GWCH70_3326.
- dTTP <=> dTMP. dTTP + H2O <=> dTMP + Diphosphate (R11323, EC 3.6.1.-). Catalysed by nucleoside triphosphate pyrophosphatase: GWCH70_2551.
- Thymidine <=> dTMP. dTMP + H2O <=> Thymidine + Orthophosphate (R01569, EC 3.1.3.5). Catalysed by 5'-nucleotidase: GWCH70_2912.
- 7,8-Diaminononanoate <=> 8-Amino-7-(carboxyamino)nonanoate. 7,8-Diaminononanoate + CO2 <=> 8-Amino-7-(carboxyamino)nonanoate (R12933, EC 6.3.3.3). Catalysed by dethiobiotin synthetase: GWCH70_2946.
- 3-Hydroxypimeloyl-CoA <=> 3-Oxopimeloyl-CoA. 3-Hydroxypimeloyl-CoA + NAD+ <=> 3-Oxopimeloyl-CoA + NADH + H+ (R05305, EC 1.1.1.35). Catalysed by 3-hydroxyacyl-CoA dehydrogenase: GWCH70_2937.
- 3-Oxopimeloyl-CoA <=> Glutaryl-CoA. 3-Oxopimeloyl-CoA + CoA <=> Glutaryl-CoA + Acetyl-CoA (R05586, EC 2.3.1.16). Catalysed by acetyl-CoA acyltransferase: GWCH70_1230, GWCH70_2936.
- Biotin <=> Biotinyl-5'-AMP. ATP + Biotin <=> Diphosphate + Biotinyl-5'-AMP (R01074, EC 6.3.4.15). Catalysed by BirA family transcriptional regulator, biotin operon repressor / biotin---[acetyl-CoA-carboxylase] ligase: GWCH70_2119.
- Biotinyl-5'-AMP <=> Holo-[carboxylase]. Biotinyl-5'-AMP + Apo-[carboxylase] <=> AMP + Holo-[carboxylase] (R05145, EC 6.3.4.15). Catalysed by BirA family transcriptional regulator, biotin operon repressor / biotin---[acetyl-CoA-carboxylase] ligase: GWCH70_2119.
- Allantoate <=> (S)-Ureidoglycine. Allantoate + H2O <=> (S)-Ureidoglycine + Ammonia + CO2 (R02423, EC 3.5.3.9). Catalysed by allantoate deiminase: GWCH70_3176.
- Starch <=> Dextrin. Starch <=> Dextrin + Maltose (R02112, EC 3.2.1.133). Catalysed by cyclomaltodextrinase / maltogenic alpha-amylase / neopullulanase: GWCH70_0693.
- Starch <=> Cyclomaltodextrin (R11260, EC 2.4.1.19). Catalysed by cyclomaltodextrin glucanotransferase: GWCH70_0700.
- Cyclomaltodextrin <=> Maltodextrin. Cyclomaltodextrin + H2O <=> Maltodextrin (R03122, EC 3.2.1.54). Catalysed by cyclomaltodextrinase / maltogenic alpha-amylase / neopullulanase: GWCH70_0693.
- Maltodextrin <=> Maltose. Maltodextrin + H2O <=> Maltose (R11262, EC 3.2.1.133). Catalysed by cyclomaltodextrinase / maltogenic alpha-amylase / neopullulanase: GWCH70_0693.
- Maltose <=> D-Glucose. Maltose + H2O <=> 2 D-Glucose (R00028, EC 3.2.1.20). Catalysed by alpha-glucosidase: GWCH70_0601, GWCH70_0704.
- 4a-Hydroxytetrahydrobiopterin <=> Dihydrobiopterin. 4a-Hydroxytetrahydrobiopterin <=> Dihydrobiopterin + H2O (R04734, EC 4.2.1.96). Catalysed by 4a-hydroxytetrahydrobiopterin dehydratase: GWCH70_1438.
- Tetrahydrobiopterin <=> 7,8-Dihydrobiopterin. Tetrahydrobiopterin + NADP+ <=> 7,8-Dihydrobiopterin + NADPH + H+ (R11765, EC 1.5.1.3). Catalysed by dihydrofolate reductase: GWCH70_1582.
- Reduced FMN <=> FMN. Reduced FMN + NADP+ <=> FMN + NADPH + H+ (R05706, EC 1.5.1.38). Catalysed by FMN reductase: GWCH70_2620.
- Molybdoenzyme molybdenum cofactor <=> Guanylyl molybdenum cofactor. Molybdoenzyme molybdenum cofactor + GTP <=> Guanylyl molybdenum cofactor + Diphosphate (R11581, EC 2.7.7.77). Catalysed by molybdenum cofactor guanylyltransferase: GWCH70_0724.
- 5-Oxoproline <=> L-Glutamate. ATP + 5-Oxoproline + 2 H2O <=> ADP + Orthophosphate + L-Glutamate (R00251, EC 3.5.2.9). Catalysed by 5-oxoprolinase (ATP-hydrolysing) subunit A: GWCH70_1948.
- Propanoate <=> Propanoyl-CoA. ATP + Propanoate + CoA <=> AMP + Diphosphate + Propanoyl-CoA (R00925, EC 6.2.1.1). Catalysed by acetyl-CoA synthetase: GWCH70_2705, GWCH70_2716, GWCH70_2729.
- Propanoate <=> Propanoyl phosphate. ATP + Propanoate <=> ADP + Propanoyl phosphate (R01353, EC 2.7.2.1). Catalysed by acetate kinase: GWCH70_2708.
